One subsystem of AGORA2 Staphylococcus aureus M0531, a genome-scale metabolic model of Staphylococcus aureus M0531, version 2.01: 5 reactions and 4 genes.

reaction | equation | compartment | EC | gene rule | PMID
Propanoate:CoA ligase (AMP-forming) irreversible | ATP + H+ + Propionate → Propinol adenylate + Diphosphate | cytosol | - | U1O_RS10040 | -
Propinol Adenylate:Coa Ligase (AMP-Forming) Ec:6.2.1.17 Ec:6.2.1.1 | Propinol adenylate + CoA ⇌ AMP + H+ + Propanoyl-CoA | cytosol | 6.2.1.17 | U1O_RS10040 | -
ATP:(R)-Glycerate 3-Phosphotransferase Ec:2.7.1.31 | ATP + D-glycerate → 3-Phospho-D-glycerate + ADP + H+ | cytosol | 2.7.1.31 | U1O_RS13595 or U1O_RS05255 | -
Isocitrate:NADP+ Oxidoreductase (Decarboxylating) Ec:1.1.1.42 | Isocitrate + NADP+ ⇌ oxalatosuccinate(3-) + H+ + NADPH | cytosol | 1.1.1.42 | U1O_RS09845 | -
Oxalosuccinate:NADP+ Oxidoreductase (Decarboxylating) Ec:1.1.1.42 | oxalatosuccinate(3-) + H+ → 2-Oxoglutarate + CO2 | cytosol | 1.1.1.42 | U1O_RS09845 | -

Genes: U1O_RS09845, U1O_RS10040, U1O_RS13595, U1O_RS05255

Subsystem: Unassigned